A KEGG organism pathway
Organism: Kocuria rosea (Prokaryotes > Bacteria > Actinomycetota > Kocuria) (part 1 of 2)
Derived from the reference map by orthology, which does not show that the pathway is active here.

## Reaction sequence 1
1. beta-D-Glucose 6-phosphate <=> D-Glucono-1,5-lactone 6-phosphate. beta-D-Glucose 6-phosphate + NADP+ <=> D-Glucono-1,5-lactone 6-phosphate + NADPH + H+ (R02736, EC 1.1.1.363, 1.1.1.49). Catalysed by glucose-6-phosphate 1-dehydrogenase: EQG70_00495, EQG70_10430. Alternatively: beta-D-Glucose 6-phosphate + NAD+ <=> D-Glucono-1,5-lactone 6-phosphate + NADH + H+ (R10907, EC 1.1.1.363). Catalysed by glucose-6-phosphate 1-dehydrogenase: EQG70_00495, EQG70_10430.
2. D-Glucono-1,5-lactone 6-phosphate <=> 6-Phospho-D-gluconate. D-Glucono-1,5-lactone 6-phosphate + H2O <=> 6-Phospho-D-gluconate (R02035, EC 3.1.1.31). Catalysed by 6-phosphogluconolactonase: pgl (EQG70_10440).
3. 6-Phospho-D-gluconate <=> D-Ribulose 5-phosphate. 6-Phospho-D-gluconate + NADP+ <=> D-Ribulose 5-phosphate + CO2 + NADPH + H+ (R01528, EC 1.1.1.44). Catalysed by 6-phosphogluconate dehydrogenase: gnd (EQG70_01260), gndA (EQG70_07815), gnd (EQG70_08425). Alternatively: 6-Phospho-D-gluconate + NAD+ <=> D-Ribulose 5-phosphate + CO2 + NADH + H+ (R10221, EC 1.1.1.343). Catalysed by 6-phosphogluconate dehydrogenase: gnd, gndA.
4. D-Ribulose 5-phosphate <=> D-Xylulose 5-phosphate (R01529, EC 5.1.3.1). Catalysed by ribulose-phosphate 3-epimerase: rpe (EQG70_10860).
5. From the product of step 3: D-Ribulose 5-phosphate <=> D-Ribose 5-phosphate. D-Ribose 5-phosphate <=> D-Ribulose 5-phosphate (R01056, EC 5.3.1.6). Catalysed by ribose 5-phosphate isomerase B: EQG70_07920, EQG70_16765.
6. D-Ribose 5-phosphate + D-Xylulose 5-phosphate <=> Sedoheptulose 7-phosphate + D-Glyceraldehyde 3-phosphate. Sedoheptulose 7-phosphate + D-Glyceraldehyde 3-phosphate <=> D-Ribose 5-phosphate + D-Xylulose 5-phosphate (R01641, EC 2.2.1.1). Catalysed by transketolase: EQG70_09045, EQG70_09050, EQG70_10415.
7. Sedoheptulose 7-phosphate + D-Glyceraldehyde 3-phosphate <=> D-Erythrose 4-phosphate + D-Fructose 6-phosphate (R08575, EC 2.2.1.2). Catalysed by transaldolase: tal (EQG70_10420).
8. D-Erythrose 4-phosphate + D-Xylulose 5-phosphate <=> D-Fructose 6-phosphate + D-Glyceraldehyde 3-phosphate. D-Fructose 6-phosphate + D-Glyceraldehyde 3-phosphate <=> D-Erythrose 4-phosphate + D-Xylulose 5-phosphate (R01067, EC 2.2.1.1). Catalysed by transketolase: EQG70_09045, EQG70_09050, EQG70_10415.
9. D-Fructose 6-phosphate <=> alpha-D-Glucose 6-phosphate. alpha-D-Glucose 6-phosphate <=> D-Fructose 6-phosphate (R13199, EC 5.3.1.9). Catalysed by glucose-6-phosphate isomerase: EQG70_10425.
10. alpha-D-Glucose 6-phosphate <=> beta-D-Glucose 6-phosphate (R02739, EC 5.1.3.15, 5.3.1.9). Catalysed by glucose-6-phosphate 1-epimerase: EQG70_04640; glucose-6-phosphate isomerase: EQG70_10425.

## Reaction sequence 2
1. Benzoate <=> (1R,6S)-1,6-Dihydroxycyclohexa-2,4-diene-1-carboxylate. Benzoate + NADH + H+ + Oxygen <=> (1R,6S)-1,6-Dihydroxycyclohexa-2,4-diene-1-carboxylate + NAD+ (R05621, EC 1.14.12.10). Catalysed by benzoate/toluate 1,2-dioxygenase subunit alpha: benA (EQG70_04360); benzoate/toluate 1,2-dioxygenase subunit beta: benB (EQG70_04355); benzoate/toluate 1,2-dioxygenase reductase component: EQG70_04350.
2. (1R,6S)-1,6-Dihydroxycyclohexa-2,4-diene-1-carboxylate <=> Catechol. (1R,6S)-1,6-Dihydroxycyclohexa-2,4-diene-1-carboxylate + NAD+ <=> Catechol + NADH + CO2 + H+ (R00813, EC 1.3.1.25). Catalysed by dihydroxycyclohexadiene carboxylate dehydrogenase: EQG70_04345.
3. New starting compound: Toluate <=> cis-1,2-Dihydroxy-4-methylcyclohexa-3,5-diene-1-carboxylate. Toluate + Oxygen + NADH + H+ <=> cis-1,2-Dihydroxy-4-methylcyclohexa-3,5-diene-1-carboxylate + NAD+ (R05290, EC 1.14.12.-). Catalysed by benzoate/toluate 1,2-dioxygenase subunit alpha: benA; benzoate/toluate 1,2-dioxygenase subunit beta: benB; benzoate/toluate 1,2-dioxygenase reductase component: EQG70_04350.
4. cis-1,2-Dihydroxy-4-methylcyclohexa-3,5-diene-1-carboxylate <=> 4-Methylcatechol. cis-1,2-Dihydroxy-4-methylcyclohexa-3,5-diene-1-carboxylate + NAD+ <=> 4-Methylcatechol + CO2 + NADH + H+ (R05292, EC 1.3.1.67). Catalysed by dihydroxycyclohexadiene carboxylate dehydrogenase: EQG70_04345.
5. New starting compound: o-Toluate <=> 1,2-Dihydroxy-6-methylcyclohexa-3,5-dienecarboxylate. o-Toluate + Oxygen + NADH + H+ <=> 1,2-Dihydroxy-6-methylcyclohexa-3,5-dienecarboxylate + NAD+ (R05428, EC 1.14.12.-). Catalysed by benzoate/toluate 1,2-dioxygenase subunit alpha: benA; benzoate/toluate 1,2-dioxygenase subunit beta: benB; benzoate/toluate 1,2-dioxygenase reductase component: EQG70_04350.
6. 1,2-Dihydroxy-6-methylcyclohexa-3,5-dienecarboxylate <=> 2,3-Dihydroxytoluene. 1,2-Dihydroxy-6-methylcyclohexa-3,5-dienecarboxylate + NAD+ <=> 2,3-Dihydroxytoluene + NADH + CO2 + H+ (R05314, EC 1.3.1.68). Catalysed by dihydroxycyclohexadiene carboxylate dehydrogenase: EQG70_04345.
7. New starting compound: m-Methylbenzoate <=> 1,6-Dihydroxy-5-methylcyclohexa-2,4-dienecarboxylate. m-Methylbenzoate + NADH + Oxygen + H+ <=> 1,6-Dihydroxy-5-methylcyclohexa-2,4-dienecarboxylate + NAD+ (R05665, EC 1.14.12.-). Catalysed by benzoate/toluate 1,2-dioxygenase subunit alpha: benA; benzoate/toluate 1,2-dioxygenase subunit beta: benB; benzoate/toluate 1,2-dioxygenase reductase component: EQG70_04350.
8. 1,6-Dihydroxy-5-methylcyclohexa-2,4-dienecarboxylate <=> 2,3-Dihydroxytoluene. 1,6-Dihydroxy-5-methylcyclohexa-2,4-dienecarboxylate + NAD+ <=> 2,3-Dihydroxytoluene + CO2 + NADH + H+ (R05309, EC 1.3.1.-). Catalysed by dihydroxycyclohexadiene carboxylate dehydrogenase: EQG70_04345.

## Reaction sequence 3 (genes listed for only part of it)
1. Oxaloacetate + Propanoyl-CoA <=> 2-Methylcitrate. Reaction R00931. No gene is listed for this step.
2. 2-Methylcitrate <=> 2-Methyl-trans-aconitate. Reaction R11263. No gene is listed for this step.
3. 2-Methyl-trans-aconitate <=> (Z)-But-2-ene-1,2,3-tricarboxylate. Reaction R11264. No gene is listed for this step.
- Alternative to steps 2-3: 2-Methylcitrate <=> (Z)-But-2-ene-1,2,3-tricarboxylate. 2-Methylcitrate <=> (Z)-But-2-ene-1,2,3-tricarboxylate + H2O (R04424, EC 4.2.1.79). Catalysed by 2-methylcitrate dehydratase: EQG70_11450.
4. (Z)-But-2-ene-1,2,3-tricarboxylate <=> (2S,3R)-3-Hydroxybutane-1,2,3-tricarboxylate. Reaction R04425. No gene is listed for this step.
5. (2S,3R)-3-Hydroxybutane-1,2,3-tricarboxylate <=> Succinate. (2S,3R)-3-Hydroxybutane-1,2,3-tricarboxylate <=> Pyruvate + Succinate (R00409, EC 4.1.3.30). Catalysed by isocitrate/methylisocitrate lyase: aceA (EQG70_05325); methylisocitrate lyase: prpB (EQG70_11455).
6. Succinate <=> Fumarate. Quinone + Succinate <=> Hydroquinone + Fumarate (R02164, EC 1.3.5.1). Catalysed by succinate dehydrogenase flavoprotein subunit: EQG70_13300; succinate dehydrogenase iron-sulfur subunit: EQG70_03575, EQG70_08825, EQG70_13305; succinate dehydrogenase cytochrome b subunit: EQG70_03580, sdhC (EQG70_13290); succinate dehydrogenase membrane anchor subunit: EQG70_13295.
7. Fumarate <=> (S)-Malate. (S)-Malate <=> Fumarate + H2O (R01082, EC 4.2.1.2). Catalysed by fumarate hydratase, class II: EQG70_13020.
8. (S)-Malate <=> Oxaloacetate. (S)-Malate + NAD+ <=> Oxaloacetate + NADH + H+ (R00342, EC 1.1.1.37). Catalysed by malate dehydrogenase: EQG70_11050. Alternatively: (S)-Malate + Quinone <=> Oxaloacetate + Hydroquinone (R00361, EC 1.1.5.4). Catalysed by malate dehydrogenase (quinone): EQG70_07310.

## Reaction sequence 4
1. Nitrate <=> Nitrite. Nitrite + Acceptor + H2O <=> Nitrate + Reduced acceptor (R00798, EC 1.7.99.-). Catalysed by assimilatory nitrate reductase electron transfer subunit: EQG70_12380; nitrate reductase / nitrite oxidoreductase, alpha subunit: EQG70_02000, EQG70_14825; nitrate reductase / nitrite oxidoreductase, beta subunit: narH (EQG70_01995), narH (EQG70_14820); assimilatory nitrate reductase catalytic subunit: EQG70_12385; nitrate reductase gamma subunit: narI (EQG70_01985), narI (EQG70_14810). Alternatively: Nitrate + Hydroquinone <=> Nitrite + Quinone + H2O (R09497, EC 1.7.5.1). Catalysed by nitrate reductase / nitrite oxidoreductase, alpha subunit: EQG70_02000, EQG70_14825; nitrate reductase / nitrite oxidoreductase, beta subunit: narH; nitrate reductase gamma subunit: narI.
2. Nitrite <=> Ammonia. Ammonia + 3 NAD+ + 2 H2O <=> Nitrite + 3 NADH + 3 H+ (R00787, EC 1.7.1.15). Catalysed by nitrite reductase (NADH) large subunit: EQG70_12360; nitrite reductase (NADH) small subunit: nirD (EQG70_12355).

## Reaction sequence 5
1. Acetyl-CoA <=> Acetyl phosphate. Acetyl-CoA + Orthophosphate <=> CoA + Acetyl phosphate (R00230, EC 2.3.1.8). Catalysed by phosphate acetyltransferase: EQG70_02900.
2. Acetyl phosphate <=> Acetate. ATP + Acetate <=> ADP + Acetyl phosphate (R00315, EC 2.7.2.1). Catalysed by acetate kinase: EQG70_02895.

## Reaction sequence 6 (genes listed for only part of it)
1. CO2 + D-Ribulose 1,5-bisphosphate <=> 3-Phospho-D-glycerate. Reaction R00024. No gene is listed for this step.
2. 3-Phospho-D-glycerate <=> 3-Phospho-D-glyceroyl phosphate. ATP + 3-Phospho-D-glycerate <=> ADP + 3-Phospho-D-glyceroyl phosphate (R01512, EC 2.7.2.3). Catalysed by phosphoglycerate kinase: pgk (EQG70_10465).
3. 3-Phospho-D-glyceroyl phosphate <=> D-Glyceraldehyde 3-phosphate. D-Glyceraldehyde 3-phosphate + Orthophosphate + NAD+ <=> 3-Phospho-D-glyceroyl phosphate + NADH + H+ (R01061, EC 1.2.1.12, 1.2.1.59). Catalysed by glyceraldehyde 3-phosphate dehydrogenase (phosphorylating): gap (EQG70_10470), EQG70_14640; glyceraldehyde-3-phosphate dehydrogenase (NAD(P)+) (phosphorylating): EQG70_01390, EQG70_08545. Alternatively: D-Glyceraldehyde 3-phosphate + Orthophosphate + NADP+ <=> 3-Phospho-D-glyceroyl phosphate + NADPH + H+ (R01063, EC 1.2.1.59). Catalysed by glyceraldehyde-3-phosphate dehydrogenase (NAD(P)+) (phosphorylating): EQG70_01390, EQG70_08545.
4. D-Glyceraldehyde 3-phosphate <=> Glycerone phosphate (R01015, EC 5.3.1.1). Catalysed by triosephosphate isomerase (TIM): EQG70_10460.
5. D-Glyceraldehyde 3-phosphate + Glycerone phosphate <=> D-Fructose 1,6-bisphosphate. D-Fructose 1,6-bisphosphate <=> Glycerone phosphate + D-Glyceraldehyde 3-phosphate (R01068, EC 4.1.2.13). Catalysed by fructose-bisphosphate aldolase, class II: EQG70_03180.
6. D-Fructose 1,6-bisphosphate <=> D-Fructose 6-phosphate. D-Fructose 1,6-bisphosphate + H2O <=> D-Fructose 6-phosphate + Orthophosphate (R00762, EC 3.1.3.11). Catalysed by fructose-1,6-bisphosphatase II: glpX (EQG70_13005).
7. D-Fructose 6-phosphate + D-Glyceraldehyde 3-phosphate <=> D-Erythrose 4-phosphate + D-Xylulose 5-phosphate. Reaction R01067 (EQG70_09045, EQG70_09050, EQG70_10415), as in step 8 of reaction sequence 1.
8. D-Erythrose 4-phosphate + Glycerone phosphate <=> Sedoheptulose 1,7-bisphosphate. Sedoheptulose 1,7-bisphosphate <=> Glycerone phosphate + D-Erythrose 4-phosphate (R01829, EC 4.1.2.13). Catalysed by fructose-bisphosphate aldolase, class II: EQG70_03180.
9. From the product of step 7: D-Erythrose 4-phosphate + D-Fructose 6-phosphate <=> Sedoheptulose 7-phosphate + D-Glyceraldehyde 3-phosphate. Reaction R08575 (tal), as in step 7 of reaction sequence 1.
10. From the product of step 8: Sedoheptulose 1,7-bisphosphate <=> Sedoheptulose 7-phosphate. Reaction R01845. No gene is listed for this step.
11. Sedoheptulose 7-phosphate + D-Glyceraldehyde 3-phosphate <=> D-Ribose 5-phosphate + D-Xylulose 5-phosphate. Reaction R01641 (EQG70_09045, EQG70_09050, EQG70_10415), as in step 6 of reaction sequence 1.
12. D-Ribose 5-phosphate <=> D-Ribulose 5-phosphate. Reaction R01056 (EQG70_07920, EQG70_16765), as in step 5 of reaction sequence 1.
13. From the product of step 11: D-Xylulose 5-phosphate <=> D-Ribulose 5-phosphate. Reaction R01529 (rpe), as in step 4 of reaction sequence 1.
14. D-Ribulose 5-phosphate <=> D-Ribulose 1,5-bisphosphate. Reaction R01523. No gene is listed for this step.

## Reaction sequence 7 (genes listed for only part of it)
1. Acetyl-CoA <=> Pyruvate. Reaction R01196 or R10866. No gene is listed for this step.
2. Pyruvate <=> Phosphoenolpyruvate. ATP + Pyruvate + H2O <=> AMP + Phosphoenolpyruvate + Orthophosphate (R00199, EC 2.7.9.2). Catalysed by pyruvate, water dikinase: EQG70_14560.
3. Phosphoenolpyruvate <=> Oxaloacetate. Orthophosphate + Oxaloacetate <=> H2O + Phosphoenolpyruvate + CO2 (R00345, EC 4.1.1.31). Catalysed by phosphoenolpyruvate carboxylase: EQG70_02840.
- Alternative to steps 2-3: Pyruvate <=> Oxaloacetate. ATP + Pyruvate + HCO3- <=> ADP + Orthophosphate + Oxaloacetate (R00344, EC 6.4.1.1). Catalysed by pyruvate carboxylase: EQG70_11340.
4. Oxaloacetate <=> (S)-Malate. Reaction R00342 (EQG70_11050), as in step 8 of reaction sequence 3.
5. (S)-Malate <=> Fumarate. Reaction R01082 (EQG70_13020), as in step 7 of reaction sequence 3.
6. Fumarate <=> Succinate. Reaction R02164 (EQG70_13300, EQG70_03575, EQG70_08825, EQG70_13305, EQG70_03580, sdhC, EQG70_13295), as in step 6 of reaction sequence 3.
7. Succinate <=> Succinyl-CoA. ATP + Succinate + CoA <=> ADP + Orthophosphate + Succinyl-CoA (R00405, EC 6.2.1.5). Catalysed by succinyl-CoA synthetase alpha subunit: sucD (EQG70_13595); succinyl-CoA synthetase beta subunit: EQG70_13600.
8. Succinyl-CoA <=> 2-Oxoglutarate. Reaction R01197. No gene is listed for this step.
9. 2-Oxoglutarate <=> Isocitrate. Isocitrate + NADP+ <=> 2-Oxoglutarate + CO2 + NADPH + H+ (R00267, EC 1.1.1.42). Catalysed by isocitrate dehydrogenase: EQG70_13385.
10. Isocitrate <=> cis-Aconitate. Isocitrate <=> cis-Aconitate + H2O (R01900, EC 4.2.1.3). Catalysed by aconitate hydratase: EQG70_08795, EQG70_10960.
11. cis-Aconitate <=> Citrate. Citrate <=> cis-Aconitate + H2O (R01325, EC 4.2.1.3). Catalysed by aconitate hydratase: EQG70_08795, EQG70_10960.
12. Citrate <=> (3S)-Citryl-CoA. Reaction R01322. No gene is listed for this step.
13. (3S)-Citryl-CoA <=> Oxaloacetate + Acetyl-CoA. Reaction R00354. No gene is listed for this step.

## Reaction sequence 8 (genes listed for only part of it)
1. Phenylacetic acid <=> Phenylacetyl-CoA. ATP + Phenylacetic acid + CoA <=> AMP + Diphosphate + Phenylacetyl-CoA (R02539, EC 6.2.1.30). Catalysed by phenylacetate-CoA ligase: EQG70_03385.
2. Phenylacetyl-CoA <=> 2-(1,2-Epoxy-1,2-dihydrophenyl)acetyl-CoA. Phenylacetyl-CoA + Oxygen + NADPH + H+ <=> 2-(1,2-Epoxy-1,2-dihydrophenyl)acetyl-CoA + H2O + NADP+ (R09838, EC 1.14.13.149). Catalysed by ring-1,2-phenylacetyl-CoA epoxidase subunit PaaA: EQG70_03375; ring-1,2-phenylacetyl-CoA epoxidase subunit PaaB: EQG70_03370; ring-1,2-phenylacetyl-CoA epoxidase subunit PaaC: paaI (EQG70_03365); ring-1,2-phenylacetyl-CoA epoxidase subunit PaaD: paaJ (EQG70_03360); ring-1,2-phenylacetyl-CoA epoxidase subunit PaaE: paaK (EQG70_03355).
3. 2-(1,2-Epoxy-1,2-dihydrophenyl)acetyl-CoA <=> 2-Oxepin-2(3H)-ylideneacetyl-CoA (R09837, EC 5.3.3.18). Catalysed by 2-(1,2-epoxy-1,2-dihydrophenyl)acetyl-CoA isomerase: EQG70_00660.
4. 2-Oxepin-2(3H)-ylideneacetyl-CoA <=> 3-Oxo-5,6-dehydrosuberyl-CoA semialdehyde. 2-Oxepin-2(3H)-ylideneacetyl-CoA + H2O <=> 3-Oxo-5,6-dehydrosuberyl-CoA semialdehyde (R09836, EC 3.3.2.12). Catalysed by oxepin-CoA hydrolase / 3-oxo-5,6-dehydrosuberyl-CoA semialdehyde dehydrogenase: paaZ (EQG70_03395).
5. 3-Oxo-5,6-dehydrosuberyl-CoA semialdehyde <=> 3-Oxo-5,6-dehydrosuberyl-CoA. 3-Oxo-5,6-dehydrosuberyl-CoA semialdehyde + NADP+ + H2O <=> 3-Oxo-5,6-dehydrosuberyl-CoA + NADPH + H+ (R09820, EC 1.2.1.91). Catalysed by oxepin-CoA hydrolase / 3-oxo-5,6-dehydrosuberyl-CoA semialdehyde dehydrogenase: paaZ.
6. 3-Oxo-5,6-dehydrosuberyl-CoA <=> 5-Carboxy-2-pentenoyl-CoA. 3-Oxo-5,6-dehydrosuberyl-CoA + CoA <=> 5-Carboxy-2-pentenoyl-CoA + Acetyl-CoA (R09839, EC 2.3.1.223). Catalysed by 2-(1,2-epoxy-1,2-dihydrophenyl)acetyl-CoA isomerase: EQG70_00660.
7. 5-Carboxy-2-pentenoyl-CoA <=> (3S)-3-Hydroxyadipyl-CoA. 5-Carboxy-2-pentenoyl-CoA + H2O <=> (3S)-3-Hydroxyadipyl-CoA (R06942, EC 4.2.1.17). Catalysed by enoyl-CoA hydratase: EQG70_03125.
8. (3S)-3-Hydroxyadipyl-CoA <=> 3-Oxoadipyl-CoA. (3S)-3-Hydroxyadipyl-CoA + NAD+ <=> 3-Oxoadipyl-CoA + NADH + H+ (R06941, EC 1.1.1.157). Catalysed by 3-hydroxybutyryl-CoA dehydrogenase: EQG70_00680, EQG70_03410, EQG70_16780.
9. 3-Oxoadipyl-CoA <=> Succinyl-CoA. Reaction R00829. No gene is listed for this step.

## Reaction sequence 9 (genes listed for only part of it)
1. Glycine <=> L-Serine. 5,10-Methylenetetrahydrofolate + Glycine + H2O <=> Tetrahydrofolate + L-Serine (R00945, EC 2.1.2.1). Catalysed by glycine hydroxymethyltransferase: EQG70_13340, EQG70_16530.
2. L-Serine <=> Hydroxypyruvate. L-Serine + Glyoxylate <=> Hydroxypyruvate + Glycine (R00588, EC 2.6.1.45). Catalysed by alanine-glyoxylate transaminase / serine-glyoxylate transaminase / serine-pyruvate transaminase: EQG70_03855.
3. Hydroxypyruvate <=> D-Glycerate. D-Glycerate + NAD+ <=> Hydroxypyruvate + NADH + H+ (R01388, EC 1.1.1.26). Catalysed by glyoxylate reductase: EQG70_17285.
4. D-Glycerate <=> 2-Phospho-D-glycerate. D-Glycerate + ATP <=> 2-Phospho-D-glycerate + ADP (R08572, EC 2.7.1.165). Catalysed by glycerate 2-kinase: EQG70_15715, EQG70_16220.
5. 2-Phospho-D-glycerate <=> Phosphoenolpyruvate. 2-Phospho-D-glycerate <=> Phosphoenolpyruvate + H2O (R00658, EC 4.2.1.11). Catalysed by enolase 1/2/3: EQG70_13230.
6. Phosphoenolpyruvate <=> Oxaloacetate. Reaction R00345 (EQG70_02840), as in step 3 of reaction sequence 7.
7. Oxaloacetate <=> (S)-Malate. Reaction R00342 (EQG70_11050), as in step 8 of reaction sequence 3.
8. (S)-Malate <=> L-Malyl-CoA. Reaction R01256. No gene is listed for this step.
9. L-Malyl-CoA <=> Glyoxylate. Reaction R00473. No gene is listed for this step.
10. Glyoxylate <=> Glycine. Reaction R00588 (EQG70_03855), as in step 2 of reaction sequence 9.

## Reaction sequence 10 (genes listed for only part of it)
1. p-Xylene <=> 4-Methylbenzyl alcohol. Reaction R05288. No gene is listed for this step.
2. 4-Methylbenzyl alcohol <=> p-Tolualdehyde. 4-Methylbenzyl alcohol + NAD+ <=> p-Tolualdehyde + NADH + H+ (R05282, EC 1.1.1.90). Catalysed by aryl-alcohol dehydrogenase: EQG70_16615.
3. p-Tolualdehyde <=> Toluate. p-Tolualdehyde + NADP+ + H2O <=> Toluate + NADPH + H+ (R05289, EC 1.2.1.28). Catalysed by benzaldehyde dehydrogenase (NAD): EQG70_02635.
4. New starting compound: o-Xylene <=> 2-Methylbenzyl alcohol. Reaction R05442. No gene is listed for this step.
5. 2-Methylbenzyl alcohol <=> 2-Methylbenzaldehyde. 2-Methylbenzyl alcohol + NAD+ <=> 2-Methylbenzaldehyde + NADH + H+ (R05348, EC 1.1.1.90). Catalysed by aryl-alcohol dehydrogenase: EQG70_16615.
6. 2-Methylbenzaldehyde <=> o-Toluate. 2-Methylbenzaldehyde + NADP+ + H2O <=> o-Toluate + NADPH + H+ (R05663, EC 1.2.1.28). Catalysed by benzaldehyde dehydrogenase (NAD): EQG70_02635.
7. New starting compound: m-Xylene <=> 3-Methylbenzyl alcohol. Reaction R05443. No gene is listed for this step.
8. 3-Methylbenzyl alcohol <=> 3-Methylbenzaldehyde. 3-Methylbenzyl alcohol + NAD+ <=> 3-Methylbenzaldehyde + NADH + H+ (R05347, EC 1.1.1.90). Catalysed by aryl-alcohol dehydrogenase: EQG70_16615.
9. 3-Methylbenzaldehyde <=> m-Methylbenzoate. 3-Methylbenzaldehyde + NADP+ + H2O <=> m-Methylbenzoate + NADPH + H+ (R05664, EC 1.2.1.28). Catalysed by benzaldehyde dehydrogenase (NAD): EQG70_02635.

## Reaction sequence 11 (genes listed for only part of it)
1. Nitrate <=> Nitrite. Reaction R00798 (EQG70_12380, EQG70_02000, EQG70_14825, narH, EQG70_12385, narI), as in step 1 of reaction sequence 4.
2. Nitrite <=> Nitric oxide. Nitric oxide + H2O + Ferricytochrome c <=> Nitrite + Ferrocytochrome c + H+ (R00783, EC 1.7.2.1). Catalysed by nitrite reductase (NO-forming): EQG70_02040, EQG70_14880. Alternatively: Nitric oxide + H2O + Oxidized azurin <=> Nitrite + Reduced azurin + H+ (R00785, EC 1.7.2.1). Catalysed by nitrite reductase (NO-forming): EQG70_02040, EQG70_14880.
3. Nitric oxide <=> Nitrous oxide. 2 Nitric oxide + 2 Ferrocytochrome c + 2 H+ <=> Nitrous oxide + 2 Ferricytochrome c + H2O (R00294, EC 1.7.2.5). Catalysed by nitric oxide reductase subunit B: EQG70_08760.
4. Nitrous oxide <=> Nitrogen. Reaction R02804. No gene is listed for this step.

## Reaction sequence 12 (genes listed for only part of it)
1. Sulfate <=> Adenylyl sulfate. ATP + Sulfate <=> Diphosphate + Adenylyl sulfate (R00529, EC 2.7.7.4). Catalysed by sulfate adenylyltransferase subunit 1: EQG70_02990; sulfate adenylyltransferase subunit 2: cysD (EQG70_02985).
2. Adenylyl sulfate <=> 3'-Phosphoadenylyl sulfate. Reaction R00509. No gene is listed for this step.
3. 3'-Phosphoadenylyl sulfate <=> Sulfite. Thioredoxin + 3'-Phosphoadenylyl sulfate <=> Thioredoxin disulfide + Sulfite + Adenosine 3',5'-bisphosphate (R02021, EC 1.8.4.8). Catalysed by phosphoadenosine phosphosulfate reductase: EQG70_02980.
4. Sulfite <=> Hydrogen sulfide. Hydrogen sulfide + 6 Oxidized ferredoxin + 3 H2O <=> Sulfite + 6 Reduced ferredoxin + 6 H+ (R00859, EC 1.8.7.1). Catalysed by sulfite reductase (ferredoxin): EQG70_02975.

## Reaction sequence 13 (genes listed for only part of it)
1. Catechol <=> cis,cis-Muconate. Catechol + Oxygen <=> cis,cis-Muconate (R00817, EC 1.13.11.1). Catalysed by catechol 1,2-dioxygenase: catA (EQG70_04365).
2. cis,cis-Muconate <=> (S)-5-Oxo-2,5-dihydrofuran-2-acetate. Reaction R06989. No gene is listed for this step.
3. (S)-5-Oxo-2,5-dihydrofuran-2-acetate <=> 2-Oxo-2,3-dihydrofuran-5-acetate (R06990, EC 5.3.3.4). Catalysed by muconolactone D-isomerase: catC (EQG70_04335).
4. 2-Oxo-2,3-dihydrofuran-5-acetate <=> 3-Oxoadipate. 2-Oxo-2,3-dihydrofuran-5-acetate + H2O <=> 3-Oxoadipate (R02991, EC 3.1.1.24). Catalysed by 3-oxoadipate enol-lactonase: EQG70_03450.

## Reaction sequence 14 (genes listed for only part of it)
1. Toluene <=> Benzyl alcohol. Reaction R02550. No gene is listed for this step.
2. Benzyl alcohol <=> Benzaldehyde. Benzyl alcohol + NAD+ <=> Benzaldehyde + NADH + H+ (R01763, EC 1.1.1.90). Catalysed by aryl-alcohol dehydrogenase: EQG70_16615.
3. Benzaldehyde <=> Benzoate. Benzaldehyde + NAD+ + H2O <=> Benzoate + NADH + H+ (R01419, EC 1.2.1.28). Catalysed by benzaldehyde dehydrogenase (NAD): EQG70_02635.

## Further reactions
- Acetyl-CoA <=> Malonyl-CoA. ATP + Acetyl-CoA + HCO3- <=> ADP + Orthophosphate + Malonyl-CoA (R00742, EC 6.4.1.2). Catalysed by acetyl-CoA carboxylase, biotin carboxylase subunit: EQG70_16915; acetyl-CoA carboxylase biotin carboxyl carrier protein: EQG70_16910; acetyl-CoA/propionyl-CoA/long-chain acyl-CoA carboxylase, biotin carboxylase, biotin carboxyl carrier protein: EQG70_12285, EQG70_16355.
- 3-Hydroxypropionyl-CoA <=> Propenoyl-CoA. 3-Hydroxypropionyl-CoA <=> Propenoyl-CoA + H2O (R03045, EC 4.2.1.17). Catalysed by enoyl-CoA hydratase: EQG70_03125.
- Propanoyl-CoA <=> (S)-Methylmalonyl-CoA. ATP + Propanoyl-CoA + HCO3- <=> ADP + Orthophosphate + (S)-Methylmalonyl-CoA (R01859, EC 6.4.1.3). Catalysed by acetyl-CoA/propionyl-CoA/long-chain acyl-CoA carboxylase, biotin carboxylase, biotin carboxyl carrier protein: EQG70_12285, EQG70_16355; propionyl-CoA/long-chain acyl-CoA carboxylase carboxyl transferase subunit: EQG70_12240.
- Crotonoyl-CoA <=> (S)-3-Hydroxybutanoyl-CoA. (S)-3-Hydroxybutanoyl-CoA <=> Crotonoyl-CoA + H2O (R03026, EC 4.2.1.17). Catalysed by enoyl-CoA hydratase: EQG70_03125.
- Acetoacetyl-CoA <=> Acetyl-CoA. 2 Acetyl-CoA <=> CoA + Acetoacetyl-CoA (R00238, EC 2.3.1.9). Catalysed by acetyl-CoA C-acetyltransferase: EQG70_02135, EQG70_03495, EQG70_04855, EQG70_12185.
- Catechol <=> 2-Hydroxymuconate semialdehyde. Catechol + Oxygen <=> 2-Hydroxymuconate semialdehyde (R00816, EC 1.13.11.2). Catalysed by catechol 2,3-dioxygenase: EQG70_17560; catechol 2,3-dioxygenase: EQG70_01130.
- 2-Hydroxymuconate <=> gamma-Oxalocrotonate (R03966, EC 5.3.2.6). Catalysed by 4-oxalocrotonate tautomerase: EQG70_17840.
- 4-Methylcatechol <=> 2-Hydroxy-5-methyl-cis,cis-muconic semialdehyde. 4-Methylcatechol + Oxygen <=> 2-Hydroxy-5-methyl-cis,cis-muconic semialdehyde (R05295, EC 1.13.11.2). Catalysed by catechol 2,3-dioxygenase: EQG70_17560; catechol 2,3-dioxygenase: EQG70_01130.
- 2-Hydroxy-5-methyl-cis,cis-muconate <=> 2-Oxo-5-methyl-cis-muconate (R05389, EC 5.3.2.6). Catalysed by 4-oxalocrotonate tautomerase: EQG70_17840.
- Oxaloacetate + Acetyl-CoA <=> Citrate. Citrate + CoA <=> Acetyl-CoA + H2O + Oxaloacetate (R00351, EC 2.3.3.1). Catalysed by citrate synthase: EQG70_06400, EQG70_16995.
- Isocitrate <=> Oxalosuccinate. Isocitrate + NADP+ <=> Oxalosuccinate + NADPH + H+ (R01899, EC 1.1.1.42). Catalysed by isocitrate dehydrogenase: EQG70_13385.
- Oxalosuccinate <=> 2-Oxoglutarate. Oxalosuccinate <=> 2-Oxoglutarate + CO2 (R00268, EC 1.1.1.42). Catalysed by isocitrate dehydrogenase: EQG70_13385.
- 2-Oxoglutarate <=> L-Glutamate. L-Glutamate + NADP+ + H2O <=> 2-Oxoglutarate + Ammonia + NADPH + H+ (R00248, EC 1.4.1.13, 1.4.1.3, 1.4.1.4). Catalysed by glutamate dehydrogenase (NAD(P)+): EQG70_17085; glutamate dehydrogenase (NADP+): EQG70_05205; glutamate synthase (NADPH) large chain: EQG70_10755; glutamate synthase (NADPH) small chain: EQG70_10750.
- 5-Aminopentanoate <=> 5-Oxopentanoate. 5-Aminopentanoate + 2-Oxoglutarate <=> 5-Oxopentanoate + L-Glutamate (R02274, EC 2.6.1.48). Catalysed by 4-aminobutyrate aminotransferase / (S)-3-amino-2-methylpropionate transaminase / 5-aminovalerate transaminase: gabT (EQG70_14475).
- 5-Oxopentanoate <=> Glutarate. 5-Oxopentanoate + NAD+ + H2O <=> Glutarate + NADH + H+ (R02401, EC 1.2.1.20). Catalysed by succinate-semialdehyde dehydrogenase / glutarate-semialdehyde dehydrogenase: EQG70_00865, EQG70_03260, EQG70_14470, EQG70_15490.
- Glutaryl-CoA <=> Crotonoyl-CoA. Glutaryl-CoA + Electron-transferring flavoprotein <=> Crotonoyl-CoA + Reduced electron-transferring flavoprotein + CO2 (R02488, EC 1.3.8.6). Catalysed by glutaryl-CoA dehydrogenase: EQG70_00335, EQG70_00655, EQG70_00695, EQG70_03160, EQG70_15190.
- trans-Cinnamate <=> cis-3-(3-Carboxyethenyl)-3,5-cyclohexadiene-1,2-diol. trans-Cinnamate + Oxygen + NADH + H+ <=> cis-3-(3-Carboxyethenyl)-3,5-cyclohexadiene-1,2-diol + NAD+ (R06783, EC 1.14.12.19). Catalysed by 3-phenylpropionate/trans-cinnamate dioxygenase ferredoxin component: EQG70_16580.
- trans-3-Hydroxycinnamate <=> trans-2,3-Dihydroxycinnamate. trans-3-Hydroxycinnamate + Oxygen + NADH + H+ <=> trans-2,3-Dihydroxycinnamate + H2O + NAD+ (R06787, EC 1.14.13.127). Catalysed by 3-(3-hydroxy-phenyl)propionate hydroxylase: EQG70_03430.
- Acetate <=> Acetyl-CoA. ATP + Acetate + CoA <=> AMP + Diphosphate + Acetyl-CoA (R00235, EC 6.2.1.1). Catalysed by acetyl-CoA synthetase: EQG70_03585, acs (EQG70_05045), EQG70_14160.
- Formate + Tetrahydrofolate <=> 10-Formyltetrahydrofolate. Tetrahydrofolate + Formate + ATP <=> ADP + Orthophosphate + 10-Formyltetrahydrofolate (R00943, EC 6.3.4.3). Catalysed by formate--tetrahydrofolate ligase: EQG70_10540.
- 10-Formyltetrahydrofolate <=> 5,10-Methenyltetrahydrofolate. 5,10-Methenyltetrahydrofolate + H2O <=> 10-Formyltetrahydrofolate + H+ (R01655, EC 3.5.4.9). Catalysed by methylenetetrahydrofolate dehydrogenase (NADP+) / methenyltetrahydrofolate cyclohydrolase: EQG70_13335.
- 5,10-Methenyltetrahydrofolate <=> 5,10-Methylenetetrahydrofolate. 5,10-Methylenetetrahydrofolate + NADP+ <=> 5,10-Methenyltetrahydrofolate + NADPH (R01220, EC 1.5.1.5). Catalysed by methylenetetrahydrofolate dehydrogenase (NADP+) / methenyltetrahydrofolate cyclohydrolase: EQG70_13335.
- 5,10-Methylenetetrahydrofolate <=> 5-Methyltetrahydrofolate. 5-Methyltetrahydrofolate + NAD+ <=> 5,10-Methylenetetrahydrofolate + NADH + H+ (R07168, EC 1.5.1.54). Catalysed by methylenetetrahydrofolate reductase (NADH): EQG70_03295, EQG70_16165.
- 5-Aminopentanal <=> 5-Aminopentanoate. 5-Aminopentanal + NAD+ + H2O <=> 5-Aminopentanoate + NADH + H+ (R12215, EC 1.2.1.19). Catalysed by aminobutyraldehyde dehydrogenase: EQG70_02125.
- Maleic acid <=> Fumarate (R01087, EC 5.2.1.1). Catalysed by maleate isomerase: EQG70_03190.
- (2R)-3-Sulfolactate <=> 3-Sulfopyruvate. (2R)-3-Sulfolactate + NAD+ <=> 3-Sulfopyruvate + NADH + H+ (R07136, EC 1.1.1.37). Catalysed by malate dehydrogenase: EQG70_11050.
- L-Aspartate <=> 4-Phospho-L-aspartate. ATP + L-Aspartate <=> ADP + 4-Phospho-L-aspartate (R00480, EC 2.7.2.4). Catalysed by aspartate kinase: EQG70_03700.
- 4-Phospho-L-aspartate <=> L-Aspartate 4-semialdehyde. L-Aspartate 4-semialdehyde + Orthophosphate + NADP+ <=> 4-Phospho-L-aspartate + NADPH + H+ (R02291, EC 1.2.1.11). Catalysed by aspartate-semialdehyde dehydrogenase: asd (EQG70_05595).
- 2-Hydroxycyclohexane-1-carbonyl-CoA <=> 2-Oxocyclohexane-1-carbonyl-CoA. 2-Hydroxycyclohexane-1-carbonyl-CoA + NAD+ <=> 2-Oxocyclohexane-1-carbonyl-CoA + NADH + H+ (R05582, EC 1.1.1.-). Catalysed by 2-hydroxycyclohexanecarboxyl-CoA dehydrogenase: EQG70_16855.
- Ascorbate <=> L-Ascorbate 6-phosphate. Protein N(pi)-phospho-L-histidine + Ascorbate <=> Protein histidine + L-Ascorbate 6-phosphate (R07671, EC 2.7.1.194). Catalysed by ascorbate PTS system EIIA or EIIAB component: EQG70_01050; ascorbate PTS system EIIC component: EQG70_01055.
- L-Ribulose 5-phosphate <=> D-Xylulose 5-phosphate (R05850, EC 5.1.3.4). Catalysed by L-ribulose-5-phosphate 4-epimerase: EQG70_16835.
- 3-Oxopropanoate <=> Acetyl-CoA. 3-Oxopropanoate + CoA + NAD+ <=> Acetyl-CoA + CO2 + NADH + H+ (R00705, EC 1.2.1.18, 1.2.1.27). Catalysed by malonate-semialdehyde dehydrogenase (acetylating) / methylmalonate-semialdehyde dehydrogenase: mmsA (EQG70_00735), mmsA (EQG70_13560).
- 3-Oxopropanoate <=> Acetyl-CoA. 3-Oxopropanoate + CoA + NADP+ <=> Acetyl-CoA + CO2 + NADPH + H+ (R00706, EC 1.2.1.18). Catalysed by malonate-semialdehyde dehydrogenase (acetylating) / methylmalonate-semialdehyde dehydrogenase: mmsA.
- D-Fructose 6-phosphate <=> D-Fructose 1,6-bisphosphate. ATP + D-Fructose 6-phosphate <=> ADP + D-Fructose 1,6-bisphosphate (R00756, EC 2.7.1.11). Catalysed by ATP-dependent phosphofructokinase / diphosphate-dependent phosphofructokinase: EQG70_05650.
- Ectoine <=> N(alpha)-Acetyl-L-2,4-diaminobutyrate. Ectoine + H2O <=> N(alpha)-Acetyl-L-2,4-diaminobutyrate (R09800, EC 3.5.4.44). Catalysed by ectoine hydrolase: EQG70_03255.
- Acetaldehyde <=> Acetate. Acetaldehyde + NAD+ + H2O <=> Acetate + NADH + H+ (R00710, EC 1.2.1.3). Catalysed by aldehyde dehydrogenase (NAD+): EQG70_08090.
- Acetaldehyde <=> Acetate. Acetaldehyde + NADP+ + H2O <=> Acetate + NADPH + H+ (R00711, EC 1.2.1.-). Catalysed by aldehyde dehydrogenase: EQG70_12270.
- Glycolate <=> Glyoxylate. Glycolate + NAD+ <=> Glyoxylate + NADH + H+ (R00717, EC 1.1.1.26). Catalysed by glyoxylate reductase: EQG70_17285.
- Fumarate + Acetoacetate <=> 4-Fumarylacetoacetate. Acetoacetate + Fumarate <=> 4-Fumarylacetoacetate + H2O (R01364, EC 3.7.1.2). Catalysed by fumarylacetoacetase: fahA (EQG70_03520).
- (S)-Malate <=> Glyoxylate. (S)-Malate + CoA <=> Acetyl-CoA + H2O + Glyoxylate (R00472, EC 2.3.3.9). Catalysed by malate synthase: EQG70_05330, aceB (EQG70_15685).
- Pyruvate <=> Phosphoenolpyruvate. ATP + Pyruvate <=> ADP + Phosphoenolpyruvate (R00200, EC 2.7.1.40). Catalysed by pyruvate kinase: EQG70_04210, pyk (EQG70_10745).
- Pyruvate <=> Acetyl-CoA. Pyruvate + CoA + NAD+ <=> Acetyl-CoA + CO2 + NADH + H+ (R00209, EC 1.2.1.104). Catalysed by pyruvate dehydrogenase E1 component: aceE (EQG70_07785), aceE (EQG70_15670); dihydrolipoyl dehydrogenase: lpdA (EQG70_11090); pyruvate dehydrogenase E2 component (dihydrolipoyllysine-residue acetyltransferase): sucB (EQG70_11095).
- Succinate semialdehyde <=> Succinate. Succinate semialdehyde + NAD+ + H2O <=> Succinate + NADH + H+ (R00713, EC 1.2.1.16). Catalysed by succinate-semialdehyde dehydrogenase / glutarate-semialdehyde dehydrogenase: EQG70_00865, EQG70_03260, EQG70_14470, EQG70_15490.
- Succinate semialdehyde <=> Succinate. Succinate semialdehyde + NADP+ + H2O <=> Succinate + NADPH + H+ (R00714, EC 1.2.1.16, 1.2.1.79). Catalysed by succinate-semialdehyde dehydrogenase / glutarate-semialdehyde dehydrogenase: EQG70_00865, EQG70_03260, EQG70_14470, EQG70_15490.
- (S)-3-Hydroxybutanoyl-CoA <=> Acetoacetyl-CoA. (S)-3-Hydroxybutanoyl-CoA + NADP+ <=> Acetoacetyl-CoA + NADPH + H+ (R01976, EC 1.1.1.157). Catalysed by 3-hydroxybutyryl-CoA dehydrogenase: EQG70_00680, EQG70_03410, EQG70_16780.
- 4-Methylcatechol <=> 3-Methyl-cis,cis-hexadienedioate. 4-Methylcatechol + Oxygen <=> 3-Methyl-cis,cis-hexadienedioate (R05299, EC 1.13.11.1). Catalysed by catechol 1,2-dioxygenase: catA.
- Oxaloacetate <=> Phosphoenolpyruvate. GTP + Oxaloacetate <=> GDP + Phosphoenolpyruvate + CO2 (R00431, EC 4.1.1.32). Catalysed by phosphoenolpyruvate carboxykinase (GTP): EQG70_03945.
- Oxaloacetate <=> Phosphoenolpyruvate. ITP + Oxaloacetate <=> IDP + Phosphoenolpyruvate + CO2 (R00726, EC 4.1.1.32). Catalysed by phosphoenolpyruvate carboxykinase (GTP): EQG70_03945.
- L-Glutamate <=> L-Glutamine. 2 L-Glutamate + NADP+ <=> L-Glutamine + 2-Oxoglutarate + NADPH + H+ (R00114, EC 1.4.1.13). Catalysed by glutamate synthase (NADPH) large chain: EQG70_10755; glutamate synthase (NADPH) small chain: EQG70_10750.
- L-Glutamate <=> 2-Oxoglutarate. L-Glutamate + NAD+ + H2O <=> 2-Oxoglutarate + Ammonia + NADH + H+ (R00243, EC 1.4.1.2, 1.4.1.3). Catalysed by glutamate dehydrogenase (NAD(P)+): EQG70_17085; glutamate dehydrogenase: EQG70_14895.
- 2-Oxoglutarate <=> Succinyl-CoA. 2-Oxoglutarate + CoA + NAD+ <=> Succinyl-CoA + CO2 + NADH + H+ (R08549, EC 1.2.1.105). Catalysed by dihydrolipoyl dehydrogenase: lpdA; multifunctional 2-oxoglutarate metabolism enzyme: EQG70_06975.
- 4-Aminobutanoate <=> Succinate semialdehyde. 4-Aminobutanoate + 2-Oxoglutarate <=> Succinate semialdehyde + L-Glutamate (R01648, EC 2.6.1.19). Catalysed by 4-aminobutyrate aminotransferase: EQG70_03265; 4-aminobutyrate aminotransferase / (S)-3-amino-2-methylpropionate transaminase / 5-aminovalerate transaminase: gabT.
- L-Glutamate <=> L-Glutamyl-tRNA(Glu). tRNA(Glu) + L-Glutamate + ATP <=> L-Glutamyl-tRNA(Glu) + Diphosphate + AMP (R05578, EC 6.1.1.17). Catalysed by glutamyl-tRNA synthetase: EQG70_05335, EQG70_07385.
- L-Glutamyl-tRNA(Glu) <=> (S)-4-Amino-5-oxopentanoate. L-Glutamyl-tRNA(Glu) + NADPH + H+ <=> (S)-4-Amino-5-oxopentanoate + tRNA(Glu) + NADP+ (R04109, EC 1.2.1.70). Catalysed by glutamyl-tRNA reductase: EQG70_06530.
- (S)-4-Amino-5-oxopentanoate <=> 5-Aminolevulinate. 5-Aminolevulinate <=> (S)-4-Amino-5-oxopentanoate (R02272, EC 5.4.3.8). Catalysed by glutamate-1-semialdehyde 2,1-aminomutase: hemL (EQG70_06565).
- 5-Aminolevulinate <=> Porphobilinogen. 2 5-Aminolevulinate <=> Porphobilinogen + 2 H2O (R00036, EC 4.2.1.24). Catalysed by porphobilinogen synthase: hemB (EQG70_06560).
- Porphobilinogen <=> Hydroxymethylbilane. 4 Porphobilinogen + H2O <=> Hydroxymethylbilane + 4 Ammonia (R00084, EC 2.5.1.61). Catalysed by hydroxymethylbilane synthase: EQG70_06555.

The pathway described above: Microbial metabolism in diverse environments - Kocuria rosea
KEGG pathway krs01120
Class: Pathway map
